Pathway: Degradation of aromatic compounds - Helicobacter pylori 2018
KEGG pathway hpw01220
Organism: Helicobacter pylori 2018 (Prokaryotes > Bacteria > Campylobacterota > Helicobacter)
The steps and any description are KEGG's general ones. This genome's genes are matched to them by orthology.
Class: Pathway map

[Reactions]
* 2-Hydroxymuconate <=> gamma-Oxalocrotonate (R03966, EC 5.3.2.6). Catalysed by 4-oxalocrotonate tautomerase: hp2018_0909.
* 2-Hydroxy-5-methyl-cis,cis-muconate <=> 2-Oxo-5-methyl-cis-muconate (R05389, EC 5.3.2.6). Catalysed by 4-oxalocrotonate tautomerase: hp2018_0909.
* Phenol => 4-Hydroxybenzoate. 4-Hydroxybenzoate <=> Phenol + CO2 (R01238, EC 4.1.1.61). Catalysed by flavin prenyltransferase: ubiX (hp2018_1412).
